Secondary transporters in an organism or community that the file does not name
Subsystem of SRR9220471.asm1 (Gibbons-Lab/2021_microbiome_course_data), a genome-scale metabolic model of an organism or community that the file does not name. It holds 6 reactions and 3 genes.
The model file names no subsystems; reactions are grouped by the subsystem or pathway that their identifiers have in BiGG, VMH, KEGG or MetaCyc, so a group may be only a fragment of its pathway.

reaction | equation | compartment | EC | gene rule | PMID
CELBt2 | Cellobiose [extracellular space] + H+ [extracellular space] -> Cellobiose [cytosol] + H+ [cytosol] | several | - | k141_20_9 | -
DDGLCNt2r: 2-dehydro-3-deoxy-D-gluconate transport via proton symport, reversible | 2-Dehydro-3-deoxy-D-gluconate [extracellular space] + H+ [extracellular space] -> 2-Dehydro-3-deoxy-D-gluconate [cytosol] + H+ [cytosol] | several | - | - | -
GALt2_3 | Beta D-Galactose [extracellular space] + H+ [extracellular space] -> Beta D-Galactose [cytosol] + H+ [cytosol] | several | - | k141_20_9 | -
GLCAt2 | Alpha D-glucose [extracellular space] + H+ [extracellular space] -> Alpha D-glucose [cytosol] + H+ [cytosol] | several | - | k141_20_9 | -
SBTt2: D sorbitol transport in via proton symport | H+ [extracellular space] + D-Sorbitol [extracellular space] -> H+ [cytosol] + D-Sorbitol [cytosol] | several | - | k141_15_226 or k141_20_9 | -
XANt3 | Uracil [extracellular space] + Xanthine [extracellular space] -> Uracil [cytosol] + Xanthine [cytosol] | several | - | k141_19_318 | -

Genes: k141_20_9, k141_15_226, k141_19_318